One subsystem of m9-EX_glc__D_e10.0-EX_gly_e3.33Context_Model (extrevaro/e-merlin), a genome-scale metabolic model of Escherichia coli str. K-12 substr. MG1655: 52 reactions and 50 genes.
The model file names no subsystems; reactions are grouped by the subsystem or pathway that their identifiers have in BiGG, VMH, KEGG or MetaCyc, so a group may be only a fragment of its pathway.

reaction | equation | compartment | EC | gene rule | PMID
Enterobacterial common antigen transferase (flippase, cytoplasm to periplasm) | Undecaprenyl-diphospho N-acetylglucosamine-N-acetylmannosaminuronate-N-acetamido-4,6-dideoxy-D-galactose [cytosol] -> Undecaprenyl-diphospho N-acetylglucosamine-N-acetylmannosaminuronate-N-acetamido-4,6-dideoxy-D-galactose [periplasm] | several | - | wzxE | -
Enterobacterial common antigen polymerase (periplasm) | 2 Undecaprenyl-diphospho N-acetylglucosamine-N-acetylmannosaminuronate-N-acetamido-4,6-dideoxy-D-galactose -> (enterobacterial common antigen)x2 undecaprenyl-diphosphate + H+ + Undecaprenyl diphosphate | periplasm | - | wzzE and wzyE | -
Enterobacterial common antigen polymerase (periplasm) | (enterobacterial common antigen)x2 undecaprenyl-diphosphate + Undecaprenyl-diphospho N-acetylglucosamine-N-acetylmannosaminuronate-N-acetamido-4,6-dideoxy-D-galactose -> (enterobacterial common antigen)x3 undecaprenyl-diphosphate + H+ + Undecaprenyl diphosphate | periplasm | - | wzzE and wzyE | -
Enterobacterial common antigen polymerase (periplasm) | (enterobacterial common antigen)x3 undecaprenyl-diphosphate + Undecaprenyl-diphospho N-acetylglucosamine-N-acetylmannosaminuronate-N-acetamido-4,6-dideoxy-D-galactose -> (enterobacterial common antigen)x4 undecaprenyl-diphosphate + H+ + Undecaprenyl diphosphate | periplasm | - | wzzE and wzyE | -
Enterobacterial common antigen (x4) O-antigen ligase (periplasm) | Core oligosaccharide lipid A + (enterobacterial common antigen)x4 undecaprenyl-diphosphate -> (enterobacterial common antigen)x4 core oligosaccharide lipid A + H+ + Undecaprenyl diphosphate | periplasm | - | waaL | -
Lipid A core kinase (periplasm) | Core oligosaccharide lipid A + Undecaprenyl diphosphate -> Core oligosaccharide lipid A diphosphate + Undecaprenyl phosphate | periplasm | - | lpxT | -
3-deoxy -D-manno-octulosonic -acid 8-phosphate synthase | D-Arabinose 5-phosphate + H2O + Phosphoenolpyruvate -> 3-Deoxy-D-manno-octulosonate 8-phosphate + Phosphate | cytosol | 2.5.1.55 | kdsA | -
3-deoxy-manno-octulosonate-8-phosphatase | H2O + 3-Deoxy-D-manno-octulosonate 8-phosphate -> 3-Deoxy-D-manno-2-octulosonate + Phosphate | cytosol | 3.1.3.45 | kdsC | -
3-deoxy-manno-octulosonate cytidylyltransferase | CTP C9H12N3O14P3 + 3-Deoxy-D-manno-2-octulosonate -> CMP-3-deoxy-D-manno-octulosonate + Diphosphate | cytosol | 2.7.7.38 | kdsB | -
3-deoxy-D-manno-octulosonic acid transferase | CMP-3-deoxy-D-manno-octulosonate + 2,3,2'3'-Tetrakis(beta-hydroxymyristoyl)-D-glucosaminyl-1,6-beta-D-glucosamine 1,4'-bisphosphate -> CMP C9H12N3O8P + H+ + KDO-lipid IV(A) | cytosol | 2.4.99.12 | waaA | -
3-deoxy-D-manno-octulosonic acid transferase | CMP-3-deoxy-D-manno-octulosonate + KDO-lipid IV(A) -> CMP C9H12N3O8P + H+ + KDO(2)-lipid IV(A) | cytosol | 2.4.99.13 | waaA | -
Endotoxin Synthesis (lauroyl transferase) | Dodecanoyl-ACP (n-C12:0ACP) + KDO(2)-lipid IV(A) -> Acyl carrier protein + KDO(2)-lipid IV(A) with laurate | cytosol | 2.3.1.241 | lpxL | -
UDP-N-acetylglucosamine acyltransferase | (R)-3-Hydroxytetradecanoyl-[acyl-carrier protein] + UDP-N-acetyl-D-glucosamine <-> Acyl carrier protein + UDP-3-O-(3-hydroxytetradecanoyl)-N-acetylglucosamine | cytosol | 2.3.1.129 | lpxA and acpP | -
UDP-3-O-acetylglucosamine deacetylase | H2O + UDP-3-O-(3-hydroxytetradecanoyl)-N-acetylglucosamine -> Acetate + UDP-3-O-(3-hydroxytetradecanoyl)-D-glucosamine | cytosol | 3.5.1.108 | lpxC | -
UDP-3-O-(3-hydroxymyristoyl)glucosamine acyltransferase | (R)-3-Hydroxytetradecanoyl-[acyl-carrier protein] + UDP-3-O-(3-hydroxytetradecanoyl)-D-glucosamine -> Acyl carrier protein + H+ + UDP-2,3-bis(3-hydroxytetradecanoyl)glucosamine | cytosol | 2.3.1.191 | lpxD | -
Lipid A disaccaride synthase | 2,3-Bis(3-hydroxytetradecanoyl)-beta-D-glucosaminyl 1-phosphate + UDP-2,3-bis(3-hydroxytetradecanoyl)glucosamine -> H+ + Lipid A Disaccharide + UDP C9H11N2O12P2 | cytosol | 2.4.1.182 | lpxB | -
Tetraacyldisaccharide 4'kinase | ATP C10H12N5O13P3 + Lipid A Disaccharide -> ADP C10H12N5O10P2 + H+ + 2,3,2'3'-Tetrakis(beta-hydroxymyristoyl)-D-glucosaminyl-1,6-beta-D-glucosamine 1,4'-bisphosphate | cytosol | 2.7.1.130 | lpxK | -
UDP-sugar hydrolase | H2O + UDP-2,3-bis(3-hydroxytetradecanoyl)glucosamine -> 2 H+ + 2,3-Bis(3-hydroxytetradecanoyl)-beta-D-glucosaminyl 1-phosphate + UMP C9H11N2O9P | cytosol | 3.6.1.54 | lpxH | -
Endotoxin Synthesis (myristoyl transferase) | KDO(2)-lipid IV(A) with laurate + Myristoyl-ACP (n-C14:0ACP) -> Acyl carrier protein + KDO(2)-lipid (A) | cytosol | 2.3.1.243 | lpxM | -
Heptosyltransferase I (LPS core synthesis) | ADP-L-glycero-D-manno-heptose + KDO(2)-lipid (A) -> ADP C10H12N5O10P2 + H+ + Heptosyl-kdo2-lipidA | cytosol | 2.4 | waaC | -
Heptosyltransferase II (LPS core synthesis) | ADP-L-glycero-D-manno-heptose + Heptosyl-kdo2-lipidA -> ADP C10H12N5O10P2 + H+ + Heptosyl-heptosyl-kdo2-lipidA | cytosol | 2 | waaF | -
LPS heptose kinase I (LPS core synthesis) | ATP C10H12N5O13P3 + Heptosyl-heptosyl-kdo2-lipidA -> ADP C10H12N5O10P2 + H+ + Phospho-heptosyl-heptosyl-kdo2-lipidA | cytosol | - | waaP | -
Heptosyltransferase III (LPS core synthesis) | ADP-L-glycero-D-manno-heptose + Phospho-heptosyl-heptosyl-kdo2-lipidA -> ADP C10H12N5O10P2 + H+ + Heptosyl-phospho-heptosyl-heptosyl-kdo2-lipidA | cytosol | - | waaQ | -
LPS heptose kinase II (LPS core synthesis) | ATP C10H12N5O13P3 + Heptosyl-phospho-heptosyl-heptosyl-kdo2-lipidA -> ADP C10H12N5O10P2 + H+ + Phospho-heptosyl-phospho-heptosyl-heptosyl-kdo2-lipidA | cytosol | - | waaY | -
3-deoxy-D-manno-octulosonic acid transferase III (LPS core biosynthesis) | CMP-3-deoxy-D-manno-octulosonate + Phospho-heptosyl-phospho-heptosyl-heptosyl-kdo2-lipidA -> CMP C9H12N3O8P + H+ + Kdo-phospho-heptosyl-phospho-heptosyl-heptosyl-kdo2-lipidA | cytosol | - | waaZ | -
Rhamnosyltransferase I (LPS core biosynthesis) | DTDP-L-rhamnose + Kdo-phospho-heptosyl-phospho-heptosyl-heptosyl-kdo2-lipidA -> DTDP C10H13N2O11P2 + H+ + Inner core oligosaccharide lipid A (E coli) | cytosol | - | waaS | -
Glucosyltransferase I (LPS core synthesis) | Inner core oligosaccharide lipid A (E coli) + UDPglucose -> Glucosyl-inner core oligosaccharide lipid A + H+ + UDP C9H11N2O12P2 | cytosol | - | waaG | -
Galactosyltransferase I (LPS core synthesis) | Glucosyl-inner core oligosaccharide lipid A + UDPglucose -> Galactosyl-glucosyl-inner core oligosaccharide lipid A + H+ + UDP C9H11N2O12P2 | cytosol | - | waaB | -
Glucosyltransferase II (LPS core synthesis) | Galactosyl-glucosyl-inner core oligosaccharide lipid A + UDPglucose -> Glucosyl-galactosyl-glucosyl-inner core oligosaccharide lipid A + H+ + UDP C9H11N2O12P2 | cytosol | - | waaO | -
Glucosyltransferase III (LPS core synthesis) | Glucosyl-galactosyl-glucosyl-inner core oligosaccharide lipid A + UDPglucose -> Glucosyl-glucosyl-galactosyl-glucosyl-inner core oligosaccharide lipid A + H+ + UDP C9H11N2O12P2 | cytosol | - | waaJ | -
Heptosyltransferase IV (LPS core synthesis) | ADP-L-glycero-D-manno-heptose + Glucosyl-glucosyl-galactosyl-glucosyl-inner core oligosaccharide lipid A -> ADP C10H12N5O10P2 + Core oligosaccharide lipid A + H+ | cytosol | 2.4.1.56 | waaU | -
Core oligosaccharide lipid A transport via ABC system (periplasm) | ATP C10H12N5O13P3 [cytosol] + Core oligosaccharide lipid A [cytosol] + H2O [cytosol] -> ADP C10H12N5O10P2 [cytosol] + Core oligosaccharide lipid A [periplasm] + H+ [cytosol] + Phosphate [cytosol] | several | - | msbA | -
Core oligosaccharide lipid A transport via ABC system (periplasm to extracellular) | ATP C10H12N5O13P3 [cytosol] + Core oligosaccharide lipid A [periplasm] + H2O [cytosol] -> ADP C10H12N5O10P2 [cytosol] + Core oligosaccharide lipid A [extracellular space] + H+ [cytosol] + Phosphate [cytosol] | several | - | lptC and lptA and lptB and lptF and lptG | -
Core oligosaccharide lipid A:hexadecanoate transferase (n-C16:0) (extracellular membrane) | Core oligosaccharide lipid A + H+ + Hexadecanoate (n-C16:0) -> H2O + Hepta-acylated core oligosaccharide lipid A (E. coli) | extracellular space | - | pagP | -
4-amino-4-deoxy-L-arabinotransferase (LPS lipid A modification, periplasmic face of membrane)) | Core oligosaccharide lipid A + Undecaprenyl phosphate-4-amino-4-deoxy-L-arabinose -> 4-Amino-4-deoxy-L-arabinose modified core oligosaccharide lipid A + Undecaprenyl phosphate | periplasm | - | arnT | -
O16 anitgen (x4) ligase (periplasm) | Core oligosaccharide lipid A + (O16 antigen)x4 undecaprenyl diphosphate -> H+ + (O16 antigen)x4 core oligosaccharide lipid A + Undecaprenyl diphosphate | periplasm | - | waaL | -
Lipid A transport via ABC system (periplasm) | ATP C10H12N5O13P3 [cytosol] + H2O [cytosol] + KDO(2)-lipid (A) [cytosol] -> ADP C10H12N5O10P2 [cytosol] + H+ [cytosol] + KDO(2)-lipid (A) [periplasm] + Phosphate [cytosol] | several | - | msbA | -
Lipid (cold) A transport via ABC system (periplasm) | ATP C10H12N5O13P3 [cytosol] + H2O [cytosol] + Cold adapted KDO(2)-lipid (A) [cytosol] -> ADP C10H12N5O10P2 [cytosol] + H+ [cytosol] + Cold adapted KDO(2)-lipid (A) [periplasm] + Phosphate [cytosol] | several | - | msbA | -
Lipid A:hexadecanoate transferase (n-C16:0) (extracellular membrane) | H+ + Hexadecanoate (n-C16:0) + KDO(2)-lipid (A) -> H2O + Hepta-acylated KDO(2)-lipid (A) | extracellular space | - | pagP | -
Rhamanosyl-N-acetylglucosamyl-undecaprenyl diphosphate O-acetyltransferase (LPS O16 antigen biosynthesis) | Acetyl-CoA + Rhamanosyl-N-acetylglucosamyl-undecaprenyl diphosphate -> O-acetyl-rhamanosyl-N-acetylglucosamyl-undecaprenyl diphosphate + CoA | cytosol | - | wbbJ | -
Galactofuranosyltransferase (LPS O16 antigen biosynthesis) | Glucosyl-O-acetyl-rhamanosyl-N-acetylglucosamyl-undecaprenyl diphosphate + UDP-D-galacto-1,4-furanose -> Galactofuranosyl-glucosyl-O-acetyl-rhamanosyl-N-acetylglucosamyl-undecaprenyl diphosphate + H+ + UDP C9H11N2O12P2 | cytosol | - | wbbI | -
Sedoheptulose 7-phosphate isomerase | Sedoheptulose 7-phosphate -> D-Glycero-D-manno-heptose 7-phosphate | cytosol | 5.3.1.28 | gmhA | -
D-glycero-D-manno-heptose 7-phosphate kinase | ATP C10H12N5O13P3 + D-Glycero-D-manno-heptose 7-phosphate -> ADP C10H12N5O10P2 + D-Glycero-D-manno-heptose 1,7-bisphosphate + H+ | cytosol | - | hldE | -
D-glycero-D-manno-heptose 1,7-bisphosphate phosphatase | D-Glycero-D-manno-heptose 1,7-bisphosphate + H2O -> D-Glycero-D-manno-heptose 1-phosphate + Phosphate | cytosol | - | gmhB | -
D-glycero-D-manno-hepose 1-phosphate adenyltransferase | ATP C10H12N5O13P3 + D-Glycero-D-manno-heptose 1-phosphate + H+ -> ADP-D-glycero-D-manno-heptose + Diphosphate | cytosol | 2.7.7.70 | hldE | -
ADP-D-glycero-D-manno-heptose epimerase | ADP-D-glycero-D-manno-heptose -> ADP-L-glycero-D-manno-heptose | cytosol | 5.1.3.20 | rfaD | -
UDP-glucuronate C-4'' decarboxylase | NAD+ + UDP-D-glucuronate -> CO2 + NADH + UDP-4-keto-pyranose | cytosol | 1.1.1.305 | arnA | -
UDP-4''-ketopentose:UDP-4-amino-4-deoxy-L-arabinose aminotransferase | L-Glutamate + UDP-4-keto-pyranose <-> 2-Oxoglutarate + Uridine 5''-diphospho-{beta}-4-deoxy-4-amino-L-arabinose | cytosol | 2.6.1.87 | arnB | -
UDP-L-Ara4N formyltransferase | 10-Formyltetrahydrofolate + Uridine 5''-diphospho-{beta}-4-deoxy-4-amino-L-arabinose -> H+ + 5,6,7,8-Tetrahydrofolate + Uridine 5''-diphospho-{beta}-4-deoxy-4-formamido-L-arabinose | cytosol | 2.1.2.13 | arnA | -
Undecaprenyl phosphate-L-Ara4FN transferase | Undecaprenyl phosphate + Uridine 5''-diphospho-{beta}-4-deoxy-4-formamido-L-arabinose -> Undecaprenyl phosphate-4-amino-4-formyl-L-arabinose + UDP C9H11N2O12P2 | cytosol | - | arnC | -
Undecaprenyl phosphate-L-Ara4FN formylase | H2O + Undecaprenyl phosphate-4-amino-4-formyl-L-arabinose -> Formate + Undecaprenyl phosphate-4-amino-4-deoxy-L-arabinose | cytosol | - | arnD | -
Transport (cytoplasm to periplasm) | Undecaprenyl phosphate-4-amino-4-deoxy-L-arabinose [cytosol] -> Undecaprenyl phosphate-4-amino-4-deoxy-L-arabinose [periplasm] | several | - | arnF and arnE | -

Subsystem: Lipopolysaccharide Biosynthesis / Recycling